One subsystem of 1262847.0 (lanl/friendlyNets), a genome-scale metabolic model of Clostridium sp. CAG:921: 5 reactions and 3 genes.
The model file names no subsystems; reactions are grouped by the subsystem or pathway that their identifiers have in BiGG, VMH, KEGG or MetaCyc, so a group may be only a fragment of its pathway.

1. sedoheptulose-7-phosphate:D-glyceraldehyde-3-phosphate glyceronetransferase, EC 2.2.1.2
   D-fructose-6-phosphate + D-Erythrose4-phosphate → Glyceraldehyde3-phosphate + Sedoheptulose7-phosphate  (cytosol)

2. Sedoheptulose-7-phosphate:D-glyceraldehyde-3-phosphate glycolaldehyde transferase, EC 2.2.1.1
   Sedoheptulose7-phosphate + Glyceraldehyde3-phosphate ⇌ ribose-5-phosphate + D-Xylulose5-phosphate  (cytosol)
   Genes: CCY70960.1

3. D-ribose-5-phosphate aldose-ketose-isomerase, EC 5.3.1.6
   ribose-5-phosphate ⇌ D-Ribulose5-phosphate  (cytosol)
   Genes: CCY71926.1

4. D-Ribulose-5-phosphate 3-epimerase, EC 5.1.3.1
   D-Ribulose5-phosphate ⇌ D-Xylulose5-phosphate  (cytosol)
   Genes: CCY71013.1

5. ATP:D-ribose-5-phosphate diphosphotransferase, EC 2.7.6.1
   ATP + ribose-5-phosphate → AMP + H+ + PRPP  (cytosol)

Genes: CCY71926.1, CCY71013.1, CCY70960.1

Subsystem: Pentose phosphate pathway